A KEGG organism pathway
Organism: Rickettsia prowazekii Breinl (Prokaryotes > Bacteria > Alphaproteobacteria > Rickettsia)
The steps and any description are KEGG's general ones. This genome's genes are matched to them by orthology.

Reaction sequence 1:
1. Acetyl-[acyl-carrier protein] + Malonyl-[acyl-carrier protein] => Acetoacetyl-[acp]. Acetyl-[acyl-carrier protein] + Malonyl-[acyl-carrier protein] <=> Acetoacetyl-[acp] + CO2 + Acyl-carrier protein (R04355, EC 2.3.1.179). Catalysed by 3-oxoacyl-[acyl-carrier-protein] synthase II: H375_7590.
2. Acetoacetyl-[acp] => (3R)-3-Hydroxybutanoyl-[acyl-carrier protein]. (3R)-3-Hydroxybutanoyl-[acyl-carrier protein] + NADP+ <=> Acetoacetyl-[acp] + NADPH + H+ (R04533, EC 1.1.1.100). Catalysed by 3-oxoacyl-[acyl-carrier protein] reductase: H375_7610.
3. (3R)-3-Hydroxybutanoyl-[acyl-carrier protein] => But-2-enoyl-[acyl-carrier protein]. (3R)-3-Hydroxybutanoyl-[acyl-carrier protein] <=> But-2-enoyl-[acyl-carrier protein] + H2O (R04428, EC 4.2.1.59). Catalysed by 3-hydroxyacyl-[acyl-carrier-protein] dehydratase: H375_6230.
4. But-2-enoyl-[acyl-carrier protein] => Butyryl-[acp]. Butyryl-[acp] + NAD+ <=> But-2-enoyl-[acyl-carrier protein] + NADH + H+ (R04429, EC 1.3.1.9). Catalysed by enoyl-[acyl-carrier protein] reductase I: H375_2460. Alternatively: Butyryl-[acp] + NADP+ <=> But-2-enoyl-[acyl-carrier protein] + NADPH + H+ (R04430, EC 1.3.1.10). Catalysed by enoyl-[acyl-carrier protein] reductase I: H375_2460.
5. Butyryl-[acp] + Malonyl-[acyl-carrier protein] => 3-Oxohexanoyl-[acp]. Butyryl-[acp] + Malonyl-[acyl-carrier protein] <=> 3-Oxohexanoyl-[acp] + CO2 + Acyl-carrier protein (R04952, EC 2.3.1.179). Catalysed by 3-oxoacyl-[acyl-carrier-protein] synthase II: H375_7590.
6. 3-Oxohexanoyl-[acp] => (3R)-3-Hydroxyhexanoyl-[acyl-carrier protein]. (3R)-3-Hydroxyhexanoyl-[acyl-carrier protein] + NADP+ <=> 3-Oxohexanoyl-[acp] + NADPH + H+ (R04953, EC 1.1.1.100). Catalysed by 3-oxoacyl-[acyl-carrier protein] reductase: H375_7610.
7. (3R)-3-Hydroxyhexanoyl-[acyl-carrier protein] => trans-Hex-2-enoyl-[acp]. (3R)-3-Hydroxyhexanoyl-[acyl-carrier protein] <=> trans-Hex-2-enoyl-[acp] + H2O (R04954, EC 4.2.1.59). Catalysed by 3-hydroxyacyl-[acyl-carrier-protein] dehydratase: H375_6230.
8. trans-Hex-2-enoyl-[acp] => Hexanoyl-[acp]. Hexanoyl-[acp] + NAD+ <=> trans-Hex-2-enoyl-[acp] + NADH + H+ (R04955, EC 1.3.1.9). Catalysed by enoyl-[acyl-carrier protein] reductase I: H375_2460. Alternatively: Hexanoyl-[acp] + NADP+ <=> trans-Hex-2-enoyl-[acp] + NADPH + H+ (R04956, EC 1.3.1.10). Catalysed by enoyl-[acyl-carrier protein] reductase I: H375_2460.
9. Hexanoyl-[acp] + Malonyl-[acyl-carrier protein] => 3-Oxooctanoyl-[acp]. Hexanoyl-[acp] + Malonyl-[acyl-carrier protein] <=> 3-Oxooctanoyl-[acp] + CO2 + Acyl-carrier protein (R04957, EC 2.3.1.179). Catalysed by 3-oxoacyl-[acyl-carrier-protein] synthase II: H375_7590.
10. 3-Oxooctanoyl-[acp] => (3R)-3-Hydroxyoctanoyl-[acyl-carrier protein]. (3R)-3-Hydroxyoctanoyl-[acyl-carrier protein] + NADP+ <=> 3-Oxooctanoyl-[acp] + NADPH + H+ (R04536, EC 1.1.1.100). Catalysed by 3-oxoacyl-[acyl-carrier protein] reductase: H375_7610.
11. (3R)-3-Hydroxyoctanoyl-[acyl-carrier protein] => trans-Oct-2-enoyl-[acp]. (3R)-3-Hydroxyoctanoyl-[acyl-carrier protein] <=> trans-Oct-2-enoyl-[acp] + H2O (R04537, EC 4.2.1.59). Catalysed by 3-hydroxyacyl-[acyl-carrier-protein] dehydratase: H375_6230.
12. trans-Oct-2-enoyl-[acp] => Octanoyl-[acp]. Octanoyl-[acp] + NAD+ <=> trans-Oct-2-enoyl-[acp] + NADH + H+ (R04958, EC 1.3.1.9). Catalysed by enoyl-[acyl-carrier protein] reductase I: H375_2460. Alternatively: Octanoyl-[acp] + NADP+ <=> trans-Oct-2-enoyl-[acp] + NADPH + H+ (R04959, EC 1.3.1.10). Catalysed by enoyl-[acyl-carrier protein] reductase I: H375_2460.
13. Octanoyl-[acp] + Malonyl-[acyl-carrier protein] => 3-Oxodecanoyl-[acp]. Octanoyl-[acp] + Malonyl-[acyl-carrier protein] <=> 3-Oxodecanoyl-[acp] + CO2 + Acyl-carrier protein (R04960, EC 2.3.1.179). Catalysed by 3-oxoacyl-[acyl-carrier-protein] synthase II: H375_7590.
14. 3-Oxodecanoyl-[acp] => (3R)-3-Hydroxydecanoyl-[acyl-carrier protein]. (3R)-3-Hydroxydecanoyl-[acyl-carrier protein] + NADP+ <=> 3-Oxodecanoyl-[acp] + NADPH (R04534, EC 1.1.1.100). Catalysed by 3-oxoacyl-[acyl-carrier protein] reductase: H375_7610.
15. (3R)-3-Hydroxydecanoyl-[acyl-carrier protein] => trans-Dec-2-enoyl-[acp]. (3R)-3-Hydroxydecanoyl-[acyl-carrier protein] <=> trans-Dec-2-enoyl-[acp] + H2O (R04535, EC 4.2.1.59). Catalysed by 3-hydroxyacyl-[acyl-carrier-protein] dehydratase: H375_6230.
16. trans-Dec-2-enoyl-[acp] => Decanoyl-[acp]. Decanoyl-[acp] + NAD+ <=> trans-Dec-2-enoyl-[acp] + NADH + H+ (R04961, EC 1.3.1.9). Catalysed by enoyl-[acyl-carrier protein] reductase I: H375_2460. Alternatively: Decanoyl-[acp] + NADP+ <=> trans-Dec-2-enoyl-[acp] + NADPH + H+ (R04962, EC 1.3.1.10). Catalysed by enoyl-[acyl-carrier protein] reductase I: H375_2460.
17. Decanoyl-[acp] + Malonyl-[acyl-carrier protein] => 3-Oxododecanoyl-[acp]. Decanoyl-[acp] + Malonyl-[acyl-carrier protein] <=> 3-Oxododecanoyl-[acp] + CO2 + Acyl-carrier protein (R04963, EC 2.3.1.179). Catalysed by 3-oxoacyl-[acyl-carrier-protein] synthase II: H375_7590.
18. 3-Oxododecanoyl-[acp] => (3R)-3-Hydroxydodecanoyl-[acyl-carrier protein]. (3R)-3-Hydroxydodecanoyl-[acyl-carrier protein] + NADP+ <=> 3-Oxododecanoyl-[acp] + NADPH + H+ (R04964, EC 1.1.1.100). Catalysed by 3-oxoacyl-[acyl-carrier protein] reductase: H375_7610.
19. (3R)-3-Hydroxydodecanoyl-[acyl-carrier protein] => trans-Dodec-2-enoyl-[acp]. (3R)-3-Hydroxydodecanoyl-[acyl-carrier protein] <=> trans-Dodec-2-enoyl-[acp] + H2O (R04965, EC 4.2.1.59). Catalysed by 3-hydroxyacyl-[acyl-carrier-protein] dehydratase: H375_6230.
20. trans-Dodec-2-enoyl-[acp] => Dodecanoyl-[acyl-carrier protein]. Dodecanoyl-[acyl-carrier protein] + NAD+ <=> trans-Dodec-2-enoyl-[acp] + NADH + H+ (R04724, EC 1.3.1.9). Catalysed by enoyl-[acyl-carrier protein] reductase I: H375_2460. Alternatively: Dodecanoyl-[acyl-carrier protein] + NADP+ <=> trans-Dodec-2-enoyl-[acp] + NADPH + H+ (R04725, EC 1.3.1.10). Catalysed by enoyl-[acyl-carrier protein] reductase I: H375_2460.
21. Dodecanoyl-[acyl-carrier protein] + Malonyl-[acyl-carrier protein] => 3-Oxotetradecanoyl-[acp]. Dodecanoyl-[acyl-carrier protein] + Malonyl-[acyl-carrier protein] <=> 3-Oxotetradecanoyl-[acp] + CO2 + Acyl-carrier protein (R04726, EC 2.3.1.179). Catalysed by 3-oxoacyl-[acyl-carrier-protein] synthase II: H375_7590.
22. 3-Oxotetradecanoyl-[acp] => (3R)-3-Hydroxytetradecanoyl-[acyl-carrier protein]. (3R)-3-Hydroxytetradecanoyl-[acyl-carrier protein] + NADP+ <=> 3-Oxotetradecanoyl-[acp] + NADPH + H+ (R04566, EC 1.1.1.100). Catalysed by 3-oxoacyl-[acyl-carrier protein] reductase: H375_7610.
23. (3R)-3-Hydroxytetradecanoyl-[acyl-carrier protein] => trans-Tetradec-2-enoyl-[acp]. (3R)-3-Hydroxytetradecanoyl-[acyl-carrier protein] <=> trans-Tetradec-2-enoyl-[acp] + H2O (R04568, EC 4.2.1.59). Catalysed by 3-hydroxyacyl-[acyl-carrier-protein] dehydratase: H375_6230.
24. trans-Tetradec-2-enoyl-[acp] => Tetradecanoyl-[acp]. Tetradecanoyl-[acp] + NAD+ <=> trans-Tetradec-2-enoyl-[acp] + NADH + H+ (R04966, EC 1.3.1.9). Catalysed by enoyl-[acyl-carrier protein] reductase I: H375_2460. Alternatively: Tetradecanoyl-[acp] + NADP+ <=> trans-Tetradec-2-enoyl-[acp] + NADPH + H+ (R04967, EC 1.3.1.10). Catalysed by enoyl-[acyl-carrier protein] reductase I: H375_2460.
25. Tetradecanoyl-[acp] + Malonyl-[acyl-carrier protein] => 3-Oxohexadecanoyl-[acp]. Tetradecanoyl-[acp] + Malonyl-[acyl-carrier protein] <=> 3-Oxohexadecanoyl-[acp] + CO2 + Acyl-carrier protein (R04968, EC 2.3.1.179). Catalysed by 3-oxoacyl-[acyl-carrier-protein] synthase II: H375_7590.
26. 3-Oxohexadecanoyl-[acp] => (3R)-3-Hydroxypalmitoyl-[acyl-carrier protein]. (3R)-3-Hydroxypalmitoyl-[acyl-carrier protein] + NADP+ <=> 3-Oxohexadecanoyl-[acp] + NADPH + H+ (R04543, EC 1.1.1.100). Catalysed by 3-oxoacyl-[acyl-carrier protein] reductase: H375_7610.
27. (3R)-3-Hydroxypalmitoyl-[acyl-carrier protein] => trans-Hexadec-2-enoyl-[acp]. (3R)-3-Hydroxypalmitoyl-[acyl-carrier protein] <=> trans-Hexadec-2-enoyl-[acp] + H2O (R04544, EC 4.2.1.59). Catalysed by 3-hydroxyacyl-[acyl-carrier-protein] dehydratase: H375_6230.
28. trans-Hexadec-2-enoyl-[acp] => Hexadecanoyl-[acp]. Hexadecanoyl-[acp] + NAD+ <=> trans-Hexadec-2-enoyl-[acp] + NADH + H+ (R04969, EC 1.3.1.9). Catalysed by enoyl-[acyl-carrier protein] reductase I: H375_2460. Alternatively: Hexadecanoyl-[acp] + NADP+ <=> trans-Hexadec-2-enoyl-[acp] + NADPH + H+ (R04970, EC 1.3.1.10). Catalysed by enoyl-[acyl-carrier protein] reductase I: H375_2460.

Reaction sequence 2 (genes listed for only part of it):
1. Acetyl-CoA => Malonyl-CoA. Reaction R00742. No gene is listed for this step.
2. Malonyl-CoA => Malonyl-[acyl-carrier protein]. Malonyl-CoA + Acyl-carrier protein <=> CoA + Malonyl-[acyl-carrier protein] (R01626, EC 2.3.1.39). Catalysed by [acyl-carrier-protein] S-malonyltransferase: H375_7890.
3. From the substrate of step 1: Acetyl-CoA => Acetyl-[acyl-carrier protein]. Reaction R01624. No gene is listed for this step.
4. Acetyl-[acyl-carrier protein] + Malonyl-[acyl-carrier protein] => Acetoacetyl-[acp]. Reaction R04355 (H375_7590), as in step 1 of reaction sequence 1.
- Alternative to steps 3-4: Acetyl-CoA + Malonyl-[acyl-carrier protein] => Acetoacetyl-[acp]. Acetyl-CoA + Malonyl-[acyl-carrier protein] <=> Acetoacetyl-[acp] + CoA + CO2 (R10707, EC 2.3.1.180). Catalysed by 3-oxoacyl-[acyl-carrier-protein] synthase III: H375_7510.

Further reactions:
- trans-Hexadec-2-enoyl-CoA <=> (S)-3-Hydroxyhexadecanoyl-CoA. (S)-3-Hydroxyhexadecanoyl-CoA <=> trans-Hexadec-2-enoyl-CoA + H2O (R04738, EC 4.2.1.17). Catalysed by 3-hydroxyacyl-CoA dehydrogenase / enoyl-CoA hydratase / 3-hydroxybutyryl-CoA epimerase: H375_560.
- (S)-3-Hydroxyhexadecanoyl-CoA <=> 3-Oxopalmitoyl-CoA. (S)-3-Hydroxyhexadecanoyl-CoA + NAD+ <=> 3-Oxopalmitoyl-CoA + NADH + H+ (R04737, EC 1.1.1.35). Catalysed by 3-hydroxyacyl-CoA dehydrogenase / enoyl-CoA hydratase / 3-hydroxybutyryl-CoA epimerase: H375_560.
- trans-Tetradec-2-enoyl-CoA <=> (S)-3-Hydroxytetradecanoyl-CoA. (S)-3-Hydroxytetradecanoyl-CoA <=> trans-Tetradec-2-enoyl-CoA + H2O (R04740, EC 4.2.1.17). Catalysed by 3-hydroxyacyl-CoA dehydrogenase / enoyl-CoA hydratase / 3-hydroxybutyryl-CoA epimerase: H375_560.
- (S)-3-Hydroxytetradecanoyl-CoA <=> 3-Oxotetradecanoyl-CoA. (S)-3-Hydroxytetradecanoyl-CoA + NAD+ <=> 3-Oxotetradecanoyl-CoA + NADH (R04739, EC 1.1.1.35). Catalysed by 3-hydroxyacyl-CoA dehydrogenase / enoyl-CoA hydratase / 3-hydroxybutyryl-CoA epimerase: H375_560.
- 2-trans-Dodecenoyl-CoA <=> (S)-3-Hydroxydodecanoyl-CoA. (S)-3-Hydroxydodecanoyl-CoA <=> 2-trans-Dodecenoyl-CoA + H2O (R04170, EC 4.2.1.17). Catalysed by 3-hydroxyacyl-CoA dehydrogenase / enoyl-CoA hydratase / 3-hydroxybutyryl-CoA epimerase: H375_560.
- (S)-3-Hydroxydodecanoyl-CoA <=> 3-Oxododecanoyl-CoA. (S)-3-Hydroxydodecanoyl-CoA + NAD+ <=> 3-Oxododecanoyl-CoA + NADH + H+ (R04741, EC 1.1.1.35). Catalysed by 3-hydroxyacyl-CoA dehydrogenase / enoyl-CoA hydratase / 3-hydroxybutyryl-CoA epimerase: H375_560.
- trans-Dec-2-enoyl-CoA <=> (S)-Hydroxydecanoyl-CoA. (S)-Hydroxydecanoyl-CoA <=> trans-Dec-2-enoyl-CoA + H2O (R04744, EC 4.2.1.17). Catalysed by 3-hydroxyacyl-CoA dehydrogenase / enoyl-CoA hydratase / 3-hydroxybutyryl-CoA epimerase: H375_560.
- trans-Oct-2-enoyl-CoA <=> (S)-3-Hydroxyoctanoyl-CoA. (S)-3-Hydroxyoctanoyl-CoA <=> trans-Oct-2-enoyl-CoA + H2O (R04746, EC 4.2.1.17). Catalysed by 3-hydroxyacyl-CoA dehydrogenase / enoyl-CoA hydratase / 3-hydroxybutyryl-CoA epimerase: H375_560.
- (S)-3-Hydroxyoctanoyl-CoA <=> 3-Oxooctanoyl-CoA. (S)-3-Hydroxyoctanoyl-CoA + NAD+ <=> 3-Oxooctanoyl-CoA + NADH + H+ (R04745, EC 1.1.1.35). Catalysed by 3-hydroxyacyl-CoA dehydrogenase / enoyl-CoA hydratase / 3-hydroxybutyryl-CoA epimerase: H375_560.
- trans-Hex-2-enoyl-CoA <=> (S)-Hydroxyhexanoyl-CoA. (S)-Hydroxyhexanoyl-CoA <=> trans-Hex-2-enoyl-CoA + H2O (R04749, EC 4.2.1.17). Catalysed by 3-hydroxyacyl-CoA dehydrogenase / enoyl-CoA hydratase / 3-hydroxybutyryl-CoA epimerase: H375_560.
- (S)-Hydroxyhexanoyl-CoA <=> 3-Oxohexanoyl-CoA. (S)-Hydroxyhexanoyl-CoA + NAD+ <=> 3-Oxohexanoyl-CoA + NADH + H+ (R04748, EC 1.1.1.35). Catalysed by 3-hydroxyacyl-CoA dehydrogenase / enoyl-CoA hydratase / 3-hydroxybutyryl-CoA epimerase: H375_560.
- 3-Oxohexanoyl-CoA <=> Butanoyl-CoA + Acetyl-CoA. Acetyl-CoA + Butanoyl-CoA <=> CoA + 3-Oxohexanoyl-CoA (R01177, EC 2.3.1.9). Catalysed by acetyl-CoA C-acetyltransferase: H375_7880.
- Crotonoyl-CoA <=> (S)-3-Hydroxybutanoyl-CoA. (S)-3-Hydroxybutanoyl-CoA <=> Crotonoyl-CoA + H2O (R03026, EC 4.2.1.17). Catalysed by 3-hydroxyacyl-CoA dehydrogenase / enoyl-CoA hydratase / 3-hydroxybutyryl-CoA epimerase: H375_560.
- (S)-3-Hydroxybutanoyl-CoA <=> Acetoacetyl-CoA. (S)-3-Hydroxybutanoyl-CoA + NAD+ <=> Acetoacetyl-CoA + NADH + H+ (R01975, EC 1.1.1.35). Catalysed by 3-hydroxyacyl-CoA dehydrogenase / enoyl-CoA hydratase / 3-hydroxybutyryl-CoA epimerase: H375_560.
- Acetoacetyl-CoA <=> Acetyl-CoA. 2 Acetyl-CoA <=> CoA + Acetoacetyl-CoA (R00238, EC 2.3.1.9). Catalysed by acetyl-CoA C-acetyltransferase: H375_7880.
- Hexadecanoyl-[acp] => 3-Oxostearoyl-[acp]. Hexadecanoyl-[acp] + Malonyl-[acyl-carrier protein] <=> 3-Oxostearoyl-[acp] + Acyl-carrier protein + CO2 (R07762, EC 2.3.1.179). Catalysed by 3-oxoacyl-[acyl-carrier-protein] synthase II: H375_7590.
- 3-Oxostearoyl-[acp] => (3R)-3-Hydroxyoctadecanoyl-[acyl-carrier protein]. 3-Oxostearoyl-[acp] + NADPH + H+ <=> (3R)-3-Hydroxyoctadecanoyl-[acyl-carrier protein] + NADP+ (R07763, EC 1.1.1.100). Catalysed by 3-oxoacyl-[acyl-carrier protein] reductase: H375_7610.
- (3R)-3-Hydroxyoctadecanoyl-[acyl-carrier protein] => (2E)-Octadecenoyl-[acp]. (3R)-3-Hydroxyoctadecanoyl-[acyl-carrier protein] <=> (2E)-Octadecenoyl-[acp] + H2O (R07764, EC 2.3.1.-, 4.2.1.-). Catalysed by 3-hydroxyacyl-[acyl-carrier-protein] dehydratase: H375_6230.
- (2E)-Octadecenoyl-[acp] => Octadecanoyl-[acyl-carrier protein]. (2E)-Octadecenoyl-[acp] + NADH + H+ <=> Octadecanoyl-[acyl-carrier protein] + NAD+ (R07765, EC 1.3.1.9). Catalysed by enoyl-[acyl-carrier protein] reductase I: H375_2460.
- Links Stearoyl-CoA and Oleoyl-CoA. Stearoyl-CoA + 2 Ferrocytochrome b5 + Oxygen + 2 H+ <=> Oleoyl-CoA + 2 Ferricytochrome b5 + 2 H2O (R02222, EC 1.14.19.1). Catalysed by stearoyl-CoA desaturase (Delta-9 desaturase): H375_5930.

Name of this pathway: Fatty acid metabolism - Rickettsia prowazekii Breinl
KEGG pathway rpl01212
Class: Pathway map

Modules complete in this genome:
- Fatty acid biosynthesis, elongation (M00083)
